Pentose and glucuronate interconversions in Aeromonas hydrophila subsp. hydrophila ATCC 7966
Subsystem of AGORA 1.03 Aeromonas hydrophila subsp. hydrophila ATCC 7966, a genome-scale metabolic model of Aeromonas hydrophila subsp. hydrophila ATCC 7966. It holds 7 reactions and 11 genes.

reaction | equation | compartment | EC | gene rule | PMID
arabinose-5-phosphate isomerase | D-ribulose 5-phosphate(2-) <=> D-Arabinose 5-phosphate | cytosol | 5.3.1.13 | g.26547.CDS.3560 | -
L-arabinose isomerase | L-arabinose <=> L-Ribulose | cytosol | 5.3.1.4, 5.3.1.5 | g.26547.CDS.1949 or (g.26547.CDS.2899 or g.26547.CDS.1167 or g.26547.CDS.2658) | -
D ribose aldose ketose isomerase | D-ribose <=> D-ribulose | cytosol | - | g.26547.CDS.2450 | -
L-ribulose-5-phosphate 3-epimerase | L-Ribulose 5-phosphate <=> L-Xylulose 5-phosphate | cytosol | - | 380703.5.peg.3037 | -
L-ribulose-phosphate 4-epimerase | L-Ribulose 5-phosphate <=> D-xylulose 5-phosphate(2-) | cytosol | 5.1.3.4 | g.26547.CDS.1415 | -
UDPglucoseNAD+ oxidoreductase | H2O + 2 NAD+ + UDPglucose <=> 3 H+ + 2 NADH + UDP-D-glucuronate | cytosol | - | g.26547.CDS.2265 or g.26547.CDS.889 | -
xylose isomerase | aldehydo-D-xylose <=> D-xylulose | cytosol | 5.3.1.5 | g.26547.CDS.912 | -